Pathway: Teichoic acid biosynthesis - Desulfitobacterium hafniense Y51
KEGG pathway dsy00552
Organism: Desulfitobacterium hafniense Y51 (Prokaryotes > Bacteria > Clostridia > Desulfitobacterium)
Derived from the reference map by orthology, which does not show that the pathway is active here.
Class: Metabolism > Glycan biosynthesis and metabolism

## Reactions
  di-trans,poly-cis-Undecaprenyl diphosphate => di-trans,poly-cis-Undecaprenyl phosphate. di-trans,poly-cis-Undecaprenyl diphosphate + H2O <=> di-trans,poly-cis-Undecaprenyl phosphate + Orthophosphate (R05627, EC 3.6.1.27). Catalysed by undecaprenyl-diphosphatase: DSY4451.
  D-Alanine + (DAG)1 (Glc)2 (GlcNAc)1 (Gro)2 (*)1 (P)2 => (Ala)1 (DAG)1 (Glc)2 (GlcNAc)1 (Gro)2 (*)1 (P)2. ATP + D-Alanine + G13185 <=> AMP + Diphosphate + G13186 (R12812, EC 6.1.1.13). Catalysed by D-alanine--poly(phosphoribitol) ligase subunit 1: DSY0221; membrane protein involved in D-alanine export: DSY0222; D-alanine transfer protein: DSY0224; D-alanine--poly(phosphoribitol) ligase subunit 2: DSY0223.
  D-Alanine + (DAG)1 (Gal)2 (Glc)1 (Gro)2 (*)1 (P)2 => (Ala)1 (DAG)1 (Gal)2 (Glc)1 (Gro)2 (*)1 (P)2. ATP + D-Alanine + G13192 <=> AMP + Diphosphate + G13193 (R12904, EC 6.1.1.13). Catalysed by D-alanine--poly(phosphoribitol) ligase subunit 1: DSY0221; membrane protein involved in D-alanine export: DSY0222; D-alanine transfer protein: DSY0224; D-alanine--poly(phosphoribitol) ligase subunit 2: DSY0223.
  N-Acetyl-alpha-D-glucosaminyl-diphospho-ditrans,octacis-undecaprenol + UDP-N-acetyl-D-mannosamine => N-Acetyl-beta-D-mannosaminyl-(1->4)-N-acetyl-alpha-D-glucosaminyl-diphospho-ditrans,octacis-undecaprenol. UDP-N-acetyl-D-mannosamine + N-Acetyl-alpha-D-glucosaminyl-diphospho-ditrans,octacis-undecaprenol <=> N-Acetyl-beta-D-mannosaminyl-(1->4)-N-acetyl-alpha-D-glucosaminyl-diphospho-ditrans,octacis-undecaprenol + UDP (R06129, EC 2.4.1.187). Catalysed by N-acetylglucosaminyldiphosphoundecaprenol N-acetyl-beta-D-mannosaminyltransferase: DSY4885.
  D-Alanine + alpha-Glycosylated WTA => (Ala)1 (Glc)1 (GlcNAc)1 (Gro)2 (ManNAc)1 (*)1 (P)2 (PP-Und)1. ATP + D-Alanine + alpha-Glycosylated WTA <=> AMP + Diphosphate + G13180 (R12863, EC 6.1.1.13). Catalysed by D-alanine--poly(phosphoribitol) ligase subunit 1: DSY0221; membrane protein involved in D-alanine export: DSY0222; D-alanine transfer protein: DSY0224; D-alanine--poly(phosphoribitol) ligase subunit 2: DSY0223.
  D-Alanine + beta-Glycosylated WTA => (Ala)1 (Glc)1 (GlcNAc)1 (Gro)1 (ManNAc)1 (Rib-ol)2 (*)1 (P)3 (PP-Und)1. ATP + D-Alanine + beta-Glycosylated WTA <=> AMP + Diphosphate + G13171 (R12867, EC 6.1.1.13). Catalysed by D-alanine--poly(phosphoribitol) ligase subunit 1: DSY0221; membrane protein involved in D-alanine export: DSY0222; D-alanine transfer protein: DSY0224; D-alanine--poly(phosphoribitol) ligase subunit 2: DSY0223.
  D-Alanine + alpha-O-GlcNAcylated WTA => (Ala)1 (GlcNAc)2 (Gro)2 (ManNAc)1 (Rib-ol)1 (*)1 (P)3 (PP-Und)1. ATP + D-Alanine + alpha-O-GlcNAcylated WTA <=> AMP + Diphosphate + G13175 (R12871, EC 6.1.1.13). Catalysed by D-alanine--poly(phosphoribitol) ligase subunit 1: DSY0221; membrane protein involved in D-alanine export: DSY0222; D-alanine transfer protein: DSY0224; D-alanine--poly(phosphoribitol) ligase subunit 2: DSY0223.
  D-Alanine + beta-O-GlcNAcylated WTA => (Ala)1 (GlcNAc)2 (Gro)2 (ManNAc)1 (Rib-ol)1 (*)1 (P)3 (PP-Und)1. ATP + D-Alanine + beta-O-GlcNAcylated WTA <=> AMP + Diphosphate + G13177 (R12873, EC 6.1.1.13). Catalysed by D-alanine--poly(phosphoribitol) ligase subunit 1: DSY0221; membrane protein involved in D-alanine export: DSY0222; D-alanine transfer protein: DSY0224; D-alanine--poly(phosphoribitol) ligase subunit 2: DSY0223.
  D-Alanine + (GlcNAc)2 (Gro)2 (ManNAc)1 (Rib-ol)1 (*)1 (P)3 (PP-Und)1 => (Ala)1 (GlcNAc)2 (Gro)2 (ManNAc)1 (Rib-ol)1 (*)1 (P)3 (PP-Und)1. ATP + D-Alanine + G13178 <=> AMP + Diphosphate + G13179 (R12875, EC 6.1.1.13). Catalysed by D-alanine--poly(phosphoribitol) ligase subunit 1: DSY0221; membrane protein involved in D-alanine export: DSY0222; D-alanine transfer protein: DSY0224; D-alanine--poly(phosphoribitol) ligase subunit 2: DSY0223.
  UDP-D-glucose + 1,2-Diacyl-sn-glycerol => beta-Glc-DAG. UDP-D-glucose + 1,2-Diacyl-sn-glycerol <=> UDP + beta-Glc-DAG (R12898, EC 2.4.1.315). Catalysed by processive 1,2-diacylglycerol beta-glucosyltransferase: DSY2011, DSY3206.
  UDP-D-glucose + beta-Glc-DAG => Glc2-DAG. UDP-D-glucose + beta-Glc-DAG <=> UDP + Glc2-DAG (R12899, EC 2.4.1.315). Catalysed by processive 1,2-diacylglycerol beta-glucosyltransferase: DSY2011, DSY3206.
  Phosphatidylglycerol + Glc2-DAG => GroP-Glc2DAG. Phosphatidylglycerol + Glc2-DAG <=> 1,2-Diacyl-sn-glycerol + GroP-Glc2DAG (R12900, EC 2.7.8.20). Catalysed by lipoteichoic acid synthase: DSY2049.
  Phosphatidylglycerol + GroP-Glc2DAG => Polyglycerolphosphate lipoteichoic acid. n Phosphatidylglycerol + GroP-Glc2DAG <=> n 1,2-Diacyl-sn-glycerol + Polyglycerolphosphate lipoteichoic acid (R12901). Catalysed by lipoteichoic acid synthase: DSY2049.
  Phosphatidylglycerol + GroP-Gal-Glc-DAG => Polyglycerolphosphate lipoteichoic acid. n Phosphatidylglycerol + GroP-Gal-Glc-DAG <=> n 1,2-Diacyl-sn-glycerol + Polyglycerolphosphate lipoteichoic acid (R12813). Catalysed by lipoteichoic acid synthase: DSY2049.

## Other genes on the map
  DSY2293: hypothetical protein [K01005; EC 2.7.8.-]
  DSY2942: hypothetical protein [K01005; EC 2.7.8.-]
